Cardiolipin Biosynthesis CL(18:1(9Z)/20:5(5Z,8Z,11Z,14Z,17Z)/20:3(11Z,14Z,17Z)/22:5(7Z,10Z,13Z,16Z,19Z)) (SMP0654752)

Organism: Rattus norvegicus
Category: Metabolite Pathway / Metabolic

Description:
Cardiolipin (CL) is an important component of the inner mitochondrial membrane where it constitutes about 20% of the total lipid composition. It is essential for the optimal function of numerous enzymes that are involved in mitochondrial energy metabolism (Wikipedia). Cardiolipin biosynthesis occurs mainly in the mitochondria, but there also exists an alternative synthesis route for CDP-diacylglycerol that takes place in the endoplasmic reticulum. This second route may supplement this pathway. All membrane-localized enzymes are coloured dark green in the image. First, dihydroxyacetone phosphate (or glycerone phosphate) from glycolysis is used by the cytosolic enzyme glycerol-3-phosphate dehydrogenase [NAD(+)] to synthesize sn-glycerol 3-phosphate. Second, the mitochondrial outer membrane enzyme glycerol-3-phosphate acyltransferase esterifies an acyl-group to the sn-1 position of sn-glycerol 3-phosphate to form 1-acyl-sn-glycerol 3-phosphate (lysophosphatidic acid or LPA). Third, the enzyme 1-acyl-sn-glycerol-3-phosphate acyltransferase converts LPA into phosphatidic acid (PA or 1,2-diacyl-sn-glycerol 3-phosphate) by esterifying an acyl-group to the sn-2 position of the glycerol backbone. PA is then transferred to the inner mitochondrial membrane to continue cardiolipin synthesis. Fourth, magnesium-dependent phosphatidate cytidylyltransferase catalyzes the conversion of PA into CDP-diacylglycerol. Fifth, CDP-diacylglycerol--glycerol-3-phosphate 3-phosphatidyltransferase synthesizes phosphatidylglycerophosphate (PGP). Sixth, phosphatidylglycerophosphatase and protein-tyrosine phosphatase dephosphorylates PGP to form phosphatidylglycerol (PG). Last, cardiolipin synthase catalyzes the synthesis of cardiolipin by transferring a phosphatidyl group from a second CDP-diacylglycerol to PG. It requires a divalent metal cation cofactor.

References:
PMID 15057822, PMID 22673903, PMID 15489334, PMID 15632090